# Cardiolipin Biosynthesis CL(10:0/11:0/i-15:0/a-17:0) (SMP0176323, PW178015)

Organism: Homo sapiens
Category: Metabolic

## Summary
Cardiolipin (CL) is an important component of the inner mitochondrial membrane where it constitutes about 20% of the total lipid composition. It is essential for the optimal function of numerous enzymes that are involved in mitochondrial energy metabolism (Wikipedia). Cardiolipin biosynthesis occurs mainly in the mitochondria, but there also exists an alternative synthesis route for CDP-diacylglycerol that takes place in the endoplasmic reticulum. This second route may supplement this pathway. All membrane-localized enzymes are coloured dark green in the image. First, dihydroxyacetone phosphate (or glycerone phosphate) from glycolysis is used by the cytosolic enzyme glycerol-3-phosphate dehydrogenase [NAD(+)] to synthesize sn-glycerol 3-phosphate. Second, the mitochondrial outer membrane enzyme glycerol-3-phosphate acyltransferase esterifies an acyl-group to the sn-1 position of sn-glycerol 3-phosphate to form 1-acyl-sn-glycerol 3-phosphate (lysophosphatidic acid or LPA). Third, the enzyme 1-acyl-sn-glycerol-3-phosphate acyltransferase converts LPA into phosphatidic acid (PA or 1,2-diacyl-sn-glycerol 3-phosphate) by esterifying an acyl-group to the sn-2 position of the glycerol backbone. PA is then transferred to the inner mitochondrial membrane to continue cardiolipin synthesis. Fourth, magnesium-dependent phosphatidate cytidylyltransferase catalyzes the conversion of PA into CDP-diacylglycerol. Fifth, CDP-diacylglycerol--glycerol-3-phosphate 3-phosphatidyltransferase synthesizes phosphatidylglycerophosphate (PGP). Sixth, phosphatidylglycerophosphatase and protein-tyrosine phosphatase dephosphorylates PGP to form phosphatidylglycerol (PG). Last, cardiolipin synthase catalyzes the synthesis of cardiolipin by transferring a phosphatidyl group from a second CDP-diacylglycerol to PG. It requires a divalent metal cation cofactor.

## Reactions among these elements
1. Dihydroxyacetone phosphate + NADH => Glycerol 3-phosphate + NAD; catalyst: Glycerol-3-phosphate dehydrogenase [NAD(+)], cytoplasmic (GPD1)
2. Decanoyl-CoA + Glycerol 3-phosphate => Coenzyme A + LysoPA(10:0/0:0); catalyst: Glycerol-3-phosphate acyltransferase (GPAM), glycerol-3-phosphate acyltransferase

## Proteins
Glycerol-3-phosphate dehydrogenase [NAD(+)], cytoplasmic (GPD1, P21695); 1-Acyl-sn-glycerol-3-phosphate acyltransferase epsilon (AGPAT5, Q9NUQ2); Phosphatidate cytidylyltransferase 2 (CDS2, O95674); CDP-diacylglycerol--glycerol-3-phosphate 3-phosphatidyltransferase, mitochondrial (PGS1, Q32NB8); Phosphatidylglycerophosphatase and protein-tyrosine phosphatase 1 (PTPMT1, Q8WUK0); Cardiolipin synthase (CRLS1, Q9UJA2); Glycerol-3-phosphate acyltransferase

## Genes in the diagram
GPAM

## Metabolites
CDP-DG(i-15:0/a-17:0); Coenzyme A; Cytidine monophosphate; Cytidine triphosphate; Decanoyl-CoA; Dihydroxyacetone phosphate; Glycerol 3-phosphate; Hydrogen Ion; LysoPA(10:0/0:0); NAD; NADH; PG(16:0/16:0); Phosphate; Pyrophosphate; Undecanoyl-CoA; Water

## References
PMID 16678169, PMID 21173190, PMID 22409430, PMID 18238778, PMID 24549054, PMID 7772607, PMID 14702039, PMID 17974005